# Biosynthesis of amino acids - Mycoplasmopsis synoviae 53
KEGG pathway msy01230
Organism: Mycoplasmopsis synoviae 53 (Prokaryotes > Bacteria > Mycoplasmatota > Mycoplasmopsis)
The steps and any description are KEGG's general ones. This genome's genes are matched to them by orthology.
Class: Pathway map

This map presents a modular architecture of the biosynthesis pathways of twenty amino acids, which may be viewed as consisting of the core part and its extensions. The core part is the KEGG module for conversion of three-carbon compounds from glyceraldehyde-3P to pyruvate, together with the pathways around serine and glycine. This KEGG module is the most conserved one in the KEGG MODULE database and is found in almost all the completely sequenced genomes. The extensions are the pathways containing the reaction modules RM001, RM033, RM032, and RM002 for biosynthesis of branched-chain amino acids (left) and basic amino acids (bottom), and the pathways for biosynthesis of histidine and aromatic amino acids (top right). It is interesting to note that the so-called essential amino acids that cannot be synthesized in human and other organisms generally appear in these extensions. Furthermore, the bottom extension of basic amino acids appears to be most divergent containing multiple pathways for lysine biosynthesis and multiple gene sets for arginine biosynthesis.

## Glycolysis, core module involving three-carbon compounds (module M00002, complete in this genome)
1) Glycerone phosphate <=> D-Glyceraldehyde 3-phosphate. D-Glyceraldehyde 3-phosphate <=> Glycerone phosphate (R01015, EC 5.3.1.1). Catalysed by triosephosphate isomerase (TIM): tpiA (MS53_0486).
2) D-Glyceraldehyde 3-phosphate <=> 3-Phospho-D-glyceroyl phosphate. D-Glyceraldehyde 3-phosphate + Orthophosphate + NAD+ <=> 3-Phospho-D-glyceroyl phosphate + NADH + H+ (R01061, EC 1.2.1.12). Catalysed by glyceraldehyde 3-phosphate dehydrogenase (phosphorylating): gap (MS53_0200), gapA (MS53_0270).
3) 3-Phospho-D-glyceroyl phosphate <=> 3-Phospho-D-glycerate. ATP + 3-Phospho-D-glycerate <=> ADP + 3-Phospho-D-glyceroyl phosphate (R01512, EC 2.7.2.3). Catalysed by phosphoglycerate kinase: pgk (MS53_0114).
4) 3-Phospho-D-glycerate <=> 2-Phospho-D-glycerate. 2-Phospho-D-glycerate <=> 3-Phospho-D-glycerate (R01518, EC 5.4.2.12). Catalysed by 2,3-bisphosphoglycerate-independent phosphoglycerate mutase: pgm (MS53_0656).
5) 2-Phospho-D-glycerate <=> Phosphoenolpyruvate. 2-Phospho-D-glycerate <=> Phosphoenolpyruvate + H2O (R00658, EC 4.2.1.11). Catalysed by enolase 1/2/3: eno (MS53_0009).
6) Phosphoenolpyruvate => Pyruvate. ATP + Pyruvate <=> ADP + Phosphoenolpyruvate (R00200, EC 2.7.1.40). Catalysed by pyruvate kinase: pyk (MS53_0648).

## Pentose phosphate pathway, non-oxidative phase, fructose-6P => ribose-5P (module M00007, partly present)
1) D-Fructose 6-phosphate + D-Glyceraldehyde 3-phosphate <=> D-Erythrose 4-phosphate + D-Xylulose 5-phosphate (R01067, EC 2.2.1.1). Catalysed by transketolase: tktA (MS53_0181).
2) D-Erythrose 4-phosphate + D-Fructose 6-phosphate <=> Sedoheptulose 7-phosphate + D-Glyceraldehyde 3-phosphate. Reaction R08575. No gene is listed for this step.
3) Sedoheptulose 7-phosphate + D-Glyceraldehyde 3-phosphate <=> D-Ribose 5-phosphate + D-Xylulose 5-phosphate (R01641, EC 2.2.1.1). Catalysed by transketolase: tktA.
4) D-Xylulose 5-phosphate <=> D-Ribulose 5-phosphate. D-Ribulose 5-phosphate <=> D-Xylulose 5-phosphate (R01529, EC 5.1.3.1). Catalysed by ribulose-phosphate 3-epimerase: rpe (MS53_0119).
5) D-Ribulose 5-phosphate <=> D-Ribose 5-phosphate. D-Ribose 5-phosphate <=> D-Ribulose 5-phosphate (R01056, EC 5.3.1.6). Catalysed by ribose 5-phosphate isomerase B: rpiB (MS53_0392).

## Formaldehyde assimilation, ribulose monophosphate pathway (module M00345, partly present)
1) D-Ribulose 5-phosphate + Formaldehyde <=> D-arabino-Hex-3-ulose 6-phosphate. Reaction R05338. No gene is listed for this step.
2) D-arabino-Hex-3-ulose 6-phosphate <=> D-Fructose 6-phosphate. Reaction R05339. No gene is listed for this step.
3) D-Fructose 6-phosphate <=> D-Fructose 1,6-bisphosphate. ATP + D-Fructose 6-phosphate <=> ADP + D-Fructose 1,6-bisphosphate (R00756, EC 2.7.1.11). Catalysed by 6-phosphofructokinase 1: pfk (MS53_0296).
4) D-Fructose 1,6-bisphosphate <=> D-Glyceraldehyde 3-phosphate. D-Fructose 1,6-bisphosphate <=> Glycerone phosphate + D-Glyceraldehyde 3-phosphate (R01068, EC 4.1.2.13). Catalysed by fructose-bisphosphate aldolase, class II: fba (MS53_0354).

## Further reactions
* L-Methionine => S-Adenosyl-L-methionine. Orthophosphate + Diphosphate + S-Adenosyl-L-methionine <=> ATP + L-Methionine + H2O (R00177, EC 2.5.1.6). Catalysed by S-adenosylmethionine synthetase: metK (MS53_0610).
* D-Ribose 5-phosphate => 5-Phospho-alpha-D-ribose 1-diphosphate. ATP + D-Ribose 5-phosphate <=> AMP + 5-Phospho-alpha-D-ribose 1-diphosphate (R01049, EC 2.7.6.1). Catalysed by ribose-phosphate pyrophosphokinase: prsA (MS53_0150).
* L-Aspartate => L-Asparagine. ATP + L-Aspartate + Ammonia <=> AMP + Diphosphate + L-Asparagine (R00483, EC 6.3.1.1). Catalysed by aspartate--ammonia ligase: MS53_0338.
* Glycine <=> L-Serine. 5,10-Methylenetetrahydrofolate + Glycine + H2O <=> Tetrahydrofolate + L-Serine (R00945, EC 2.1.2.1). Catalysed by glycine hydroxymethyltransferase: glyA (MS53_0305).

## Modules complete in this genome
* Glycolysis, core module involving three-carbon compounds (M00002)
* PRPP biosynthesis, ribose-5P => PRPP (M00005)
